AGORA2 Salmonella enterica subsp enterica serovar Heidelberg str 41565: CoA synthesis
Organism: Salmonella enterica subsp enterica serovar Heidelberg str 41565
13 reactions and 12 genes.

1. ATP:Pantothenate 4-Phosphotransferase, EC 2.7.1.33
   ATP + pantetheine <-> ADP + H+ + Pantetheine 4-phosphate  (cytosol)
   Genes: 1128963.3.5016_7.peg

2. Phosphopantetheine Adenylyltransferase (Ec 2.7.7.3)
   ATP + H+ + Pantetheine 4-phosphate -> Dephospho-CoA + Diphosphate  (cytosol)
   Genes: 1128963.3.301_15.peg

3. Dephospho Coenzyme A Kinase, EC 2.7.1.24
   ATP + Dephospho-CoA -> ADP + CoA + H+  (cytosol)
   Genes: 1128963.3.505_12.peg

4. 2 dehydropantoate formaldehyde lyase 3 methyl 2 oxobutanoate forming
   2-Dehydropantoate <-> 3-methyl-2-oxobutanoate + formaldehyde  (cytosol)
   Genes: SEEH1565_RS42985

5. 3-methyl-2-oxobutanoate hydroxymethyltransferase, EC 2.1.2.11
   3-methyl-2-oxobutanoate + H2O + 5,10-Methylenetetrahydrofolate -> 2-Dehydropantoate + 5,6,7,8-Tetrahydrofolate  (cytosol)
   Genes: 1128963.3.567.peg

6. 2-dehydropantoate 2-reductase, EC 1.1.1.169
   2-Dehydropantoate + H+ + NADPH -> NADP+ + (R)-Pantoate  (cytosol)
   Genes: 1128963.3.3191.peg or 1128963.3.4952.peg

7. pantothenate synthase, EC 6.3.2.1
   beta-alanine + ATP + (R)-Pantoate -> AMP + H+ + (R)-Pantothenate + Diphosphate  (cytosol)
   Genes: 1128963.3.566.peg

8. Pantothenate Kinase, EC 2.7.1.33
   ATP + (R)-Pantothenate -> D-4-Phosphopantothenate + ADP + H+  (cytosol)
   Genes: 1128963.3.5016_7.peg

9. Phosphopantothenate-Cysteine Ligase, EC 6.3.2.-, 6.3.2.5
   D-4-Phosphopantothenate + ATP + L-cysteine -> N-((R)-4-Phosphopantothenoyl)-L-cysteine + AMP + H+ + Diphosphate  (cytosol)
   Genes: SEEH1565_RS27790

10. Phosphopantothenoylcysteine Decarboxylase, EC 4.1.1.36
   N-((R)-4-Phosphopantothenoyl)-L-cysteine + H+ -> CO2 + Pantetheine 4-phosphate  (cytosol)
   Genes: 1128963.3.306.peg

11. (R)-4-Phosphopantothenate:L-Cysteine Ligase Ec:6.3.2.5
   D-4-Phosphopantothenate + CTP + L-cysteine -> N-((R)-4-Phosphopantothenoyl)-L-cysteine + CMP + H+ + Diphosphate  (cytosol)
   Genes: 1128963.3.306.peg

12. acyl-carrier protein synthase, EC 2.7.8.7
   apoprotein + CoA -> acyl carrier protein + H+ + adenosine 3,5-bismonophosphate(4-)  (cytosol)
   Genes: SEEH1565_RS49240

13. [acyl-carrier-protein] phosphodiesterase, EC 3.1.4.14
   acyl carrier protein + H2O -> apoprotein + H+ + Pantetheine 4-phosphate  (cytosol)
   Genes: SEEH1565_RS40985

Genes: SEEH1565_RS42985, SEEH1565_RS49240, SEEH1565_RS40985, 1128963.3.505_12.peg, 1128963.3.3191.peg, 1128963.3.4952.peg, 1128963.3.567.peg, 1128963.3.566.peg, 1128963.3.5016_7.peg, 1128963.3.306.peg, SEEH1565_RS27790, 1128963.3.301_15.peg